Nucleotide salvage pathway in Escherichia coli TW11039
Subsystem of AGORA2 Escherichia coli TW11039, a genome-scale metabolic model of Escherichia coli TW11039, version 2.01. It holds 4 reactions and 4 genes.

1. Adenine Phosphoribosyltransferase, EC 2.4.2.7, 2.4.2.8
   Adenine + 5-Phospho-alpha-D-ribose 1-diphosphate => AMP + Diphosphate  (cytosol)
   Genes: ECTW11039_RS21830

2. Guanine Phosphoribosyltransferase, EC 2.4.2.22, 2.4.2.7, 2.4.2.8
   Guanine + 5-Phospho-alpha-D-ribose 1-diphosphate => GMP + Diphosphate  (cytosol)
   Genes: ECTW11039_RS23905 or ECTW11039_RS23215

3. Hypoxanthine Phosphoribosyltransferase (Hypoxanthine), EC 2.4.2.8
   Hypoxanthine + 5-Phospho-alpha-D-ribose 1-diphosphate => IMP + Diphosphate  (cytosol)
   Genes: ECTW11039_RS23905

4. uracil phosphoribosyltransferase, EC 2.4.2.9
   5-Phospho-alpha-D-ribose 1-diphosphate + uracil => Diphosphate + UMP  (cytosol)
   Genes: ECTW11039_RS09130 and unknown gene

Genes: ECTW11039_RS21830, ECTW11039_RS23905, ECTW11039_RS23215, ECTW11039_RS09130